filtered-Reactions.tbl (DriesClose/Validation-PaRMMoSaHN): glutaryl-CoA degradation
Organism: an organism or community that the file does not name
25 reactions and 3 genes.

- 2 Acetyl-CoA ⇌ CoA + Acetoacetyl-CoA in the cytosol. Acetyl-CoA:acetyl-CoA C-acetyltransferase (EC 2.3.1.16, 2.3.1.9), encoded by OCPOBL_18985.
- NAD + (S)-3-Hydroxybutyryl-CoA ⇌ H+ + NADH + Acetoacetyl-CoA in the cytosol. (S)-3-Hydroxybutanoyl-CoA:NAD+ oxidoreductase (EC 1.1.1.35), encoded by OCPOBL_18975.
- Acetyl-CoA + Butyryl-CoA ⇌ CoA + 3-Oxohexanoyl-CoA in the cytosol. butanoyl-CoA:acetyl-CoA C-butanoyltransferase (EC 2.3.1.9, 2.3.1.16), encoded by OCPOBL_18985.
- NAD + (S)-Hydroxyhexanoyl-CoA ⇌ H+ + NADH + 3-Oxohexanoyl-CoA in the cytosol. (S)-Hydroxyhexanoyl-CoA:NAD+ oxidoreductase (EC 1.1.1.35), encoded by OCPOBL_18975.
- H+ + FAD + Glutaryl-CoA → CO2 + Crotonyl-CoA + FADH2 in the cytosol. Glutaryl-CoA:(acceptor) 2,3-oxidoreductase (decarboxylating) (EC 1.3.8.6), encoded by OCPOBL_18970.
- (S)-3-Hydroxybutyryl-CoA ⇌ H2O + Crotonyl-CoA in the cytosol. (S)-3-Hydroxybutanoyl-CoA hydro-lyase (EC 4.2.1.150), no gene assigned.
- (R)-3-Hydroxybutanoyl-CoA ⇌ H2O + Crotonyl-CoA in the cytosol. (3R)-3-Hydroxybutanoyl-CoA hydro-lyase (EC 4.2.1.150), no gene assigned.
- H+ + H2O + Crotonyl-CoA ⇌ 3-Hydroxybutanoyl-CoA in the cytosol. rxn03874 (EC 4.2.1.150), no gene assigned.
- NAD + (S)-3-Hydroxyhexadecanoyl-CoA ⇌ H+ + NADH + 3-Oxopalmitoyl-CoA in the cytosol. (S)-3-Hydroxyhexadecanoyl-CoA:NAD+ oxidoreductase (EC 1.1.1.35), encoded by OCPOBL_18975.
- NAD + (S)-3-Hydroxydodecanoyl-CoA ⇌ H+ + NADH + 3-Oxododecanoyl-CoA in the cytosol. (S)-3-Hydroxydodecanoyl-CoA:NAD+ oxidoreductase (EC 1.1.1.35), encoded by OCPOBL_18975.
- NAD + (S)-Hydroxydecanoyl-CoA ⇌ H+ + NADH + 3-Oxodecanoyl-CoA in the cytosol. (S)-Hydroxydecanoyl-CoA:NAD+ oxidoreductase (EC 1.1.1.35), encoded by OCPOBL_18975.
- NAD + (S)-Hydroxyoctanoyl-CoA ⇌ H+ + NADH + 3-Oxooctanoyl-CoA in the cytosol. (S)-Hydroxyoctanoyl-CoA:NAD+ oxidoreductase (EC 1.1.1.35), encoded by OCPOBL_18975.
- NAD + 3alpha,7alpha,24-Trihydroxy-5beta-cholestanoyl-CoA ⇌ H+ + NADH + 3alpha,7alpha-Dihydroxy-5beta-24-oxocholestanoyl-CoA in the cytosol. 3alpha,7alpha,24-trihydroxy-5beta-cholestanoyl-CoA:NAD+ oxidoreductase (EC 1.1.1.35), encoded by OCPOBL_18975.
- NAD + 3alpha,7alpha,12alpha,24-Tetrahydroxy-5beta-cholestanoyl-CoA ⇌ H+ + NADH + 3alpha,7alpha,12alpha-Trihydroxy-5beta-24-oxocholestanoyl-CoA in the cytosol. 3alpha,7alpha,12alpha,24-tetrahydroxy-5beta-cholestanoyl-CoA:NAD+ oxidoreductase (EC 1.1.1.35), encoded by OCPOBL_18975.
- NAD + (24R,25R)-3alpha,7alpha,12alpha,24-Tetrahydroxy-5beta-cholestan-26- oyl-CoA ⇌ H+ + NADH + 3alpha,7alpha,12alpha-Trihydroxy-5beta-24-oxocholestanoyl-CoA in the cytosol. 3alpha,7alpha,12alpha,24-tetrahydroxy-5beta-cholestanoyl-CoA:NAD+ oxidoreductase (EC 1.1.1.35), encoded by OCPOBL_18975.
- NAD + (Hydroxymethylphenyl)succinyl-CoA ⇌ H+ + NADH + Benzoylsuccinyl-CoA in the cytosol. (3S)-3-Hydroxyacyl-CoA:NAD+ oxidoreductase (EC 1.1.1.35), encoded by OCPOBL_18975.
- H+ + NADH + 3-Oxoadipyl-CoA → NAD + (3S)-3-Hydroxyadipyl-CoA in the cytosol. (S)-3-hydroxyacyl-CoA:NAD+ oxidoreductase (EC 1.1.1.35), encoded by OCPOBL_18975.
- NAD + (S)-3-Hydroxyacyl-CoA ⇌ H+ + NADH + 3-Oxoacyl-CoA in the cytosol. (3S)-3-Hydroxyacyl-CoA:NAD+ oxidoreductase (EC 1.1.1.35), encoded by OCPOBL_18975.
- H+ + NADH + 3-Oxotetradecanoyl-CoA → NAD + (S)-3-Hydroxytetradecanoyl-CoA in the cytosol. (S)-3-Hydroxytetradecanoyl-CoA:NAD+ oxidoreductase (EC 1.1.1.35), encoded by OCPOBL_18975.
- NAD + 3-Hydroxy-OPC8-CoA ⇌ H+ + NADH + 3-Oxo-OPC8-CoA in the cytosol. rxn07680 (EC 1.1.1.35), encoded by OCPOBL_18975.
- NAD + 3-Hydroxy-OPC6-CoA ⇌ H+ + NADH + 3-Oxo-OPC6-CoA in the cytosol. rxn07684 (EC 1.1.1.35), encoded by OCPOBL_18975.
- NAD + 3-Hydroxy-OPC4-CoA ⇌ H+ + NADH + 3-Oxo-OPC4-CoA in the cytosol. rxn07688 (EC 1.1.1.35), encoded by OCPOBL_18975.
- NAD + 3-Hydroxy-5-methylhex-4-enoyl-CoA ⇌ H+ + NADH + 5-Methyl-3-oxo-4-hexenoyl-CoA in the cytosol. 3-hydroxy-5-methylhex-4-enoyl-CoA:NAD+ oxidoreductase (EC 1.1.1.35), encoded by OCPOBL_18975.
- NAD + (S)-3-Hydroxyoctadecanoyl-CoA → H+ + NADH + 3-Oxostearoyl-CoA in the cytosol. 3-hydroxyacyl-CoA dehydrogenase (3-oxooctadecanoyl-CoA) (EC 1.1.1.35), encoded by OCPOBL_18975.
- NAD + (2R)-3-hydroxy-2-methylpropanoate ⇌ H+ + NADH + (2S)-2-methyl-3-oxopropanoate in the cytosol. 3-Hydroxy-2-methylpropanoate:NAD+ oxidoreductase (EC 1.1.1.35), encoded by OCPOBL_18975.